Benzoate degradation - Devosia sp. I507
KEGG pathway dei00362
Organism: Devosia sp. I507 (Prokaryotes > Bacteria > Alphaproteobacteria > Devosia)
Projected from a reference pathway through KEGG orthologs, so not all of it need apply to this organism.
Class: Metabolism > Xenobiotics biodegradation and metabolism

Reactions
  2-Oxo-2,3-dihydrofuran-5-acetate => 3-Oxoadipate. 2-Oxo-2,3-dihydrofuran-5-acetate + H2O <=> 3-Oxoadipate (R02991, EC 3.1.1.24). Catalysed by 3-oxoadipate enol-lactonase: pcaD (C4375_05430).
  Catechol => 2-Hydroxymuconate semialdehyde. Catechol + Oxygen <=> 2-Hydroxymuconate semialdehyde (R00816, EC 1.13.11.2). Catalysed by catechol 2,3-dioxygenase: C4375_05210.
  3-Oxoadipate => 3-Oxoadipyl-CoA. Succinyl-CoA + 3-Oxoadipate <=> Succinate + 3-Oxoadipyl-CoA (R02990, EC 2.8.3.6). Catalysed by 3-oxoadipate CoA-transferase, alpha subunit: C4375_05405; 3-oxoadipate CoA-transferase, beta subunit: C4375_05400.
  3-Oxoadipyl-CoA => Succinyl-CoA + Acetyl-CoA. Succinyl-CoA + Acetyl-CoA <=> CoA + 3-Oxoadipyl-CoA (R00829, EC 2.3.1.174). Catalysed by 3-oxoadipyl-CoA thiolase: pcaF (C4375_05395).
  3,4-Dihydroxybenzoate => 3-Carboxy-cis,cis-muconate. 3,4-Dihydroxybenzoate + Oxygen <=> 3-Carboxy-cis,cis-muconate (R01631, EC 1.13.11.3). Catalysed by protocatechuate 3,4-dioxygenase, alpha subunit: pcaG (C4375_05415); protocatechuate 3,4-dioxygenase, beta subunit: pcaH (C4375_05420).
  3-Carboxy-cis,cis-muconate => 2-Carboxy-2,5-dihydro-5-oxofuran-2-acetate. 2-Carboxy-2,5-dihydro-5-oxofuran-2-acetate <=> 3-Carboxy-cis,cis-muconate (R03307, EC 5.5.1.2). Catalysed by 3-carboxy-cis,cis-muconate cycloisomerase: C4375_05410, C4375_16105.
  2-Carboxy-2,5-dihydro-5-oxofuran-2-acetate <=> 2-Oxo-2,3-dihydrofuran-5-acetate. 2-Carboxy-2,5-dihydro-5-oxofuran-2-acetate <=> 2-Oxo-2,3-dihydrofuran-5-acetate + CO2 (R03470, EC 4.1.1.44). Catalysed by 4-carboxymuconolactone decarboxylase: pcaC (C4375_05425).
  4-Hydroxybenzoate <=> 3,4-Dihydroxybenzoate. 4-Hydroxybenzoate + Oxygen + NADPH + H+ <=> 3,4-Dihydroxybenzoate + NADP+ + H2O (R01298, EC 1.14.13.2). Catalysed by p-hydroxybenzoate 3-monooxygenase: pobA (C4375_05445).
  4-Hydroxybenzoyl-CoA => 4-Hydroxybenzoate. 4-Hydroxybenzoyl-CoA + H2O <=> 4-Hydroxybenzoate + CoA (R01301, EC 3.1.2.23). Catalysed by 4-hydroxybenzoyl-CoA thioesterase: C4375_05475.
  3-Hydroxypimeloyl-CoA => 3-Oxopimeloyl-CoA. 3-Hydroxypimeloyl-CoA + NAD+ <=> 3-Oxopimeloyl-CoA + NADH + H+ (R05305, EC 1.1.1.35). Catalysed by 3-hydroxyacyl-CoA dehydrogenase / enoyl-CoA hydratase / 3-hydroxybutyryl-CoA epimerase: C4375_10145.
  Crotonoyl-CoA => (S)-3-Hydroxybutanoyl-CoA. (S)-3-Hydroxybutanoyl-CoA <=> Crotonoyl-CoA + H2O (R03026, EC 4.2.1.17). Catalysed by 3-hydroxyacyl-CoA dehydrogenase / enoyl-CoA hydratase / 3-hydroxybutyryl-CoA epimerase: C4375_10145.
  Acetoacetyl-CoA => Acetyl-CoA. 2 Acetyl-CoA <=> CoA + Acetoacetyl-CoA (R00238, EC 2.3.1.9). Catalysed by acetyl-CoA C-acetyltransferase: C4375_05485, C4375_10150, C4375_10260.
  (1E)-4-Oxobut-1-ene-1,2,4-tricarboxylate => 4-Carboxy-4-hydroxy-2-oxoadipate. 4-Carboxy-4-hydroxy-2-oxoadipate <=> (1E)-4-Oxobut-1-ene-1,2,4-tricarboxylate + H2O (R04478, EC 4.2.1.83). Catalysed by 4-oxalomesaconate hydratase: C4375_11895.
  3-Sulfocatechol => 2-Hydroxymuconate. 3-Sulfocatechol + Oxygen + H2O <=> 2-Hydroxymuconate + Sulfite (R07795, EC 1.13.11.2). Catalysed by catechol 2,3-dioxygenase: C4375_05210.
